Cardiolipin Biosynthesis CL(10:0/i-19:0/20:0/i-20:0) (SMP0256604)

Organism: Mus musculus
Category: Metabolite Pathway / Metabolic

Description:
Cardiolipin (CL) is an important component of the inner mitochondrial membrane where it constitutes about 20% of the total lipid composition. It is essential for the optimal function of numerous enzymes that are involved in mitochondrial energy metabolism (Wikipedia). Cardiolipin biosynthesis occurs mainly in the mitochondria, but there also exists an alternative synthesis route for CDP-diacylglycerol that takes place in the endoplasmic reticulum. This second route may supplement this pathway. All membrane-localized enzymes are coloured dark green in the image. First, dihydroxyacetone phosphate (or glycerone phosphate) from glycolysis is used by the cytosolic enzyme glycerol-3-phosphate dehydrogenase [NAD(+)] to synthesize sn-glycerol 3-phosphate. Second, the mitochondrial outer membrane enzyme glycerol-3-phosphate acyltransferase esterifies an acyl-group to the sn-1 position of sn-glycerol 3-phosphate to form 1-acyl-sn-glycerol 3-phosphate (lysophosphatidic acid or LPA). Third, the enzyme 1-acyl-sn-glycerol-3-phosphate acyltransferase converts LPA into phosphatidic acid (PA or 1,2-diacyl-sn-glycerol 3-phosphate) by esterifying an acyl-group to the sn-2 position of the glycerol backbone. PA is then transferred to the inner mitochondrial membrane to continue cardiolipin synthesis. Fourth, magnesium-dependent phosphatidate cytidylyltransferase catalyzes the conversion of PA into CDP-diacylglycerol. Fifth, CDP-diacylglycerol--glycerol-3-phosphate 3-phosphatidyltransferase synthesizes phosphatidylglycerophosphate (PGP). Sixth, phosphatidylglycerophosphatase and protein-tyrosine phosphatase dephosphorylates PGP to form phosphatidylglycerol (PG). Last, cardiolipin synthase catalyzes the synthesis of cardiolipin by transferring a phosphatidyl group from a second CDP-diacylglycerol to PG. It requires a divalent metal cation cofactor.

References:
PMID 3027100, PMID 3755721, PMID 3015943, PMID 1721057, PMID 16682971, PMID 16141072